model_modified (SysBioChalmers/EnzymeConstrained_humanModels): Omega-6 fatty acid metabolism
Organism: Homo sapiens
37 reactions and 34 genes.

1. Linoleoyl Coenzyme A, Ferrocytochrome B5:Oxygen Oxidoreductase (6, 7 Cis-Dehydrogenating), EC 1.14.19.3
   H+ + linoleoyl-CoA + NADPH + O2 -> gamma-linolenoyl-CoA + 2 H2O + NADP+  (cytosol)
   Genes: FADS2 or FADS1 or FADS3

2. HMR_2371, EC 2.3.1.199
   gamma-linolenoyl-CoA + H+ + malonyl-CoA -> 3-oxo-dihomo-gamma-linolenoyl-CoA + CO2 + CoA  (cytosol)
   Genes: ELOVL5 or ELOVL1 or ELOVL7 or ELOVL6 or ELOVL2
   Evidence: PMID 10970790

3. HMR 2374
   3-oxo-dihomo-gamma-linolenoyl-CoA + H+ + NADPH -> 3(S)-hydroxy-dihomo-gamma-linolenoyl-CoA + NADP+  (cytosol)

4. HMR 2376
   3(S)-hydroxy-dihomo-gamma-linolenoyl-CoA -> H2O + trans-2-cis,cis,cis-8,11,14-eicosatetraenoyl-CoA  (cytosol)

5. HMR_2378, EC 1.3.1.93
   H+ + NADPH + trans-2-cis,cis,cis-8,11,14-eicosatetraenoyl-CoA -> dihomo-gamma-linolenoyl-CoA + NADP+  (cytosol)
   Genes: TECR
   Evidence: PMID 10970790

6. HMR 2380, EC 1.14.19.-
   dihomo-gamma-linolenoyl-CoA + H+ + NADPH + O2 -> arachidonyl-CoA + 2 H2O + NADP+  (cytosol)
   Genes: FADS2 or FADS1 or FADS3

7. HMR_2383, EC 2.3.1.199
   arachidonyl-CoA + H+ + malonyl-CoA -> 3-oxo-docosa-7,10,13,16-all-cis-tetraenoyl-CoA + CO2 + CoA  (cytosol)
   Genes: ELOVL5 or ELOVL1 or ELOVL7 or ELOVL6 or ELOVL2
   Evidence: PMID 10970790

8. HMR_2387, EC 1.1.1.330
   3-oxo-docosa-7,10,13,16-all-cis-tetraenoyl-CoA + H+ + NADPH -> 3(S)-hydroxy-docosa-7,10,13,16-all-cis-tetraenoyl-CoA + NADP+  (cytosol)
   Genes: HSD17B12
   Evidence: PMID 10970790

9. HMR_2389, EC 4.2.1.134
   3(S)-hydroxy-docosa-7,10,13,16-all-cis-tetraenoyl-CoA -> (2E,7Z,10Z,13Z,16Z)-docosapentaenoyl-CoA + H2O  (cytosol)
   Genes: HACD3 or HIGD2A or HACD1 or HACD4 or HACD2
   Evidence: PMID 10970790

10. HMR_2415, EC 2.3.1.199
   dihomo-gamma-linolenoyl-CoA + H+ + malonyl-CoA -> 3-oxo-docosa-cis,cis,cis-10,13,16-trienoyl-CoA + CO2 + CoA  (cytosol)
   Genes: ELOVL5 or ELOVL1 or ELOVL7 or ELOVL6 or ELOVL2
   Evidence: PMID 10970790

11. HMR_2417, EC 1.1.1.330
   3-oxo-docosa-cis,cis,cis-10,13,16-trienoyl-CoA + H+ + NADPH -> 3(S)-hydroxy-10,13,16-all-cis-docosatrienoyl-CoA + NADP+  (cytosol)
   Genes: HSD17B12
   Evidence: PMID 10970790

12. HMR_2419, EC 4.2.1.134
   3(S)-hydroxy-10,13,16-all-cis-docosatrienoyl-CoA -> H2O + trans,cis,cis,cis-2,10,13,16-docosatetraenoyl-CoA  (cytosol)
   Genes: HACD3 or HIGD2A or HACD1 or HACD4 or HACD2
   Evidence: PMID 10970790

13. HMR_2421, EC 1.3.1.93
   H+ + NADPH + trans,cis,cis,cis-2,10,13,16-docosatetraenoyl-CoA -> 10,13,16-docosatrienoyl-CoA + NADP+  (cytosol)
   Genes: TECR
   Evidence: PMID 10970790

14. Very-Long-Chain 3-Oxoacyl Coenzyme A Synthase, EC 2.3.1.199
   (7Z,10Z,13Z,16Z)-docosatetraenoyl-CoA + H+ + malonyl-CoA -> 3-oxo-tetracosa-9,12,15,18-all-cis-tetraenoyl-CoA + CO2 + CoA  (cytosol)
   Genes: ELOVL5 or ELOVL1 or ELOVL7 or ELOVL6 or ELOVL2

15. HMR_2397, EC 1.1.1.330
   3-oxo-tetracosa-9,12,15,18-all-cis-tetraenoyl-CoA + H+ + NADPH -> 3(S)-hydroxy-tetracosa-12,15,18,21-all-cis-tetraenoyl-CoA + NADP+  (cytosol)
   Genes: HSD17B12
   Evidence: PMID 10970790

16. HMR_2399, EC 4.2.1.134
   3(S)-hydroxy-tetracosa-12,15,18,21-all-cis-tetraenoyl-CoA -> 2-trans-9,12,15,18-all-cis-tetracosapentaenoyl-CoA + H2O  (cytosol)
   Genes: HACD3 or HIGD2A or HACD1 or HACD4 or HACD2
   Evidence: PMID 10970790

17. HMR_2401, EC 1.3.1.93
   2-trans-9,12,15,18-all-cis-tetracosapentaenoyl-CoA + H+ + NADPH -> (9Z,12Z,15Z,18Z)-tetracosatetraenoyl-CoA + NADP+  (cytosol)
   Genes: TECR
   Evidence: PMID 10970790

18. HMR_2408, EC 1.3.3.6
   (6Z,9Z,12Z,15Z,18Z)-tetracosapentaenoyl-CoA + O2 -> H2O2 + trans-2-all-cis-6,9,12,15,18-tetracosahexaenoyl-CoA  (peroxisome)
   Genes: ACOX3 or ACOX1
   Evidence: PMID 11734209

19. HMR_2409, EC 4.2.1.17
   H2O + trans-2-all-cis-6,9,12,15,18-tetracosahexaenoyl-CoA -> 3(S)-hydroxy-tetracosa-6,9,12,15,18-all-cis-pentaenoyl-CoA  (peroxisome)
   Genes: HADHA and EHHADH and ECI1 and ECI2
   Evidence: PMID 11734209

20. HMR_2410, EC 1.1.1.35, 1.1.1.211
   3(S)-hydroxy-tetracosa-6,9,12,15,18-all-cis-pentaenoyl-CoA + NAD+ -> 3-oxo-all-cis-6,9,12,15,18-tetracosapentaenoyl-CoA + H+ + NADH  (peroxisome)
   Genes: ACAA1 and EHHADH and HSD17B4
   Evidence: PMID 11734209

21. HMR_2411, EC 2.3.1.16
   3-oxo-all-cis-6,9,12,15,18-tetracosapentaenoyl-CoA + CoA -> (4Z,7Z,10Z,13Z,16Z)-docosapentaenoyl-CoA + acetyl-CoA  (peroxisome)
   Genes: ACAA1 and MYO5B
   Evidence: PMID 11734209

22. HMR_2423, EC 2.3.1.199
   H+ + linoleoyl-CoA + malonyl-CoA -> 3-oxoeicosa-cis,cis-11,14-dienoyl-CoA + CO2 + CoA  (cytosol)
   Genes: ELOVL5 or ELOVL1 or ELOVL7 or ELOVL6 or ELOVL2
   Evidence: PMID 10970790

23. HMR_2426, EC 1.1.1.330
   3-oxoeicosa-cis,cis-11,14-dienoyl-CoA + H+ + NADPH -> (3S)-hydroxy-eicosa-cis,cis-11,14-dienoyl-CoA + NADP+  (cytosol)
   Genes: HSD17B12
   Evidence: PMID 10970790

24. HMR_2428, EC 4.2.1.134
   (3S)-hydroxy-eicosa-cis,cis-11,14-dienoyl-CoA -> H2O + trans,cis,cis-2,11,14-eicosatrienoyl-CoA  (cytosol)
   Genes: HACD3 or HIGD2A or HACD1 or HACD4 or HACD2
   Evidence: PMID 10970790

25. HMR_2430, EC 1.3.1.93
   H+ + NADPH + trans,cis,cis-2,11,14-eicosatrienoyl-CoA -> (11Z,14Z)-eicosadienoyl-CoA + NADP+  (cytosol)
   Genes: TECR
   Evidence: PMID 10970790

26. Very-Long-Chain 3-Oxoacyl Coenzyme A Synthase, EC 2.3.1.199
   (11Z,14Z)-eicosadienoyl-CoA + H+ + malonyl-CoA -> 3-oxodocasa-cis,cis-13,16-dienoyl-CoA + CO2 + CoA  (cytosol)
   Genes: ELOVL5 or ELOVL1 or ELOVL7 or ELOVL6 or ELOVL2
   Evidence: PMID 10970790

27. Very-Long-Chain 3-Oxoacyl Coenzyme A Reductase, EC 1.1.1.330
   3-oxodocasa-cis,cis-13,16-dienoyl-CoA + H+ + NADPH -> (3S)-hydroxy-docasa-cis,cis-13,16-dienoyl-CoA + NADP+  (cytosol)
   Genes: HSD17B12
   Evidence: PMID 10970790

28. Very-Long-Chain (3R)-3-Hydroxyacyl Coenzyme A Dehydratase, EC 4.2.1.134
   (3S)-hydroxy-docasa-cis,cis-13,16-dienoyl-CoA -> H2O + trans,cis,cis-2,13,16-docasatrienoyl-CoA  (cytosol)
   Genes: HACD3 or HIGD2A or HACD1 or HACD4 or HACD2
   Evidence: PMID 10970790

29. Very-Long-Chain Enoyl Coenzyme A Reductase, EC 1.3.1.93
   H+ + NADPH + trans,cis,cis-2,13,16-docasatrienoyl-CoA -> (13Z,16Z)-docosadienoyl-CoA + NADP+  (cytosol)
   Genes: TECR
   Evidence: PMID 10970790

30. Medium-Chain Acyl Coenzyme A Dehydrogenase, EC 1.3.8.7, 1.3.8.8, 1.3.8.9, 1.3.99.-
   FAD + gamma-linolenoyl-CoA -> (2E,6Z,9Z,12Z)-octadecatetraenoyl-CoA + FADH2  (mitochondria)
   Genes: ACADVL or ACADM or ACAD9
   Evidence: PMID 10407780, 7775433

31. Enoyl Coenzyme A Hydratase, EC 4.2.1.17
   (2E,6Z,9Z,12Z)-octadecatetraenoyl-CoA + H2O -> 3(S)-hydroxy-(6Z,9Z,12Z)-octadecatrienoyl-CoA  (mitochondria)
   Genes: HADHA and EHHADH and ECHS1
   Evidence: PMID 10407780, 7775433

32. 3-Hydroxyacyl Coenzyme A Dehydrogenase, EC 1.1.1.35, 1.1.1.211
   3(S)-hydroxy-(6Z,9Z,12Z)-octadecatrienoyl-CoA + NAD+ <-> 3-oxo-(6Z,9Z,12Z)-octadecatrienoyl-CoA + H+ + NADH  (mitochondria)
   Genes: HSD17B10 and HADHA and HADH
   Evidence: PMID 10407780, 7775433

33. Acetyl Coenzyme A C-Acyltransferase, EC 2.3.1.16, 1.1.1.211
   (4Z,7Z,10Z)-hexadecatrienoyl-CoA + acetyl-CoA <-> 3-oxo-(6Z,9Z,12Z)-octadecatrienoyl-CoA + CoA  (mitochondria)
   Genes: HADHA and HADHB and ACAA2
   Evidence: PMID 10407780, 7775433

34. Medium-Chain Acyl Coenzyme A Dehydrogenase, EC 1.3.8.7, 1.3.8.8, 1.3.8.9, 1.3.99.-
   (4Z,7Z,10Z)-hexadecatrienoyl-CoA + O2 -> (2E,4Z,7Z,10Z)-hexadecatetraenoyl-CoA + H2O2  (mitochondria)
   Genes: ACADVL or ACADM or ACAD9
   Evidence: PMID 10407780, 7775433

35. 2, 4-Dienoyl Coenzyme A Reductase (NADPH), EC 1.3.1.34
   (2E,4Z,7Z,10Z)-hexadecatetraenoyl-CoA + H+ + NADPH <-> (3Z,7Z,10Z)-hexadecatrienoyl-CoA + NADP+  (mitochondria)
   Genes: DECR1 or DECR2
   Evidence: PMID 10407780, 7775433

36. HMR_3458, EC 5.3.3.8
   (3Z,7Z,10Z)-hexadecatrienoyl-CoA -> trans,cis,cis-2,7,10-hexadecatrienoyl-CoA  (mitochondria)
   Genes: ECI1 or ECI2
   Evidence: PMID 10407780, 7775433

37. HMR 2393
   (7Z,10Z,13Z,16Z)-docosatetraenoyl-CoA + H+ + NADPH + O2 -> (4Z,7Z,10Z,13Z,16Z)-docosapentaenoyl-CoA + 2 H2O + NADP+  (cytosol)

Genes: FADS2, FADS1, FADS3, ELOVL5, ELOVL1, ELOVL7, ELOVL6, ELOVL2, TECR, HSD17B12, HACD3, HIGD2A, HACD1, HACD4, HACD2, ACOX3, ACOX1, HADHA, EHHADH, ECI1, ECI2, ACAA1, HSD17B4, MYO5B, ACADVL, ACADM, ACAD9, ECHS1, HSD17B10, HADH, HADHB, ACAA2, DECR1, DECR2